De Novo Triacylglycerol Biosynthesis TG(20:0/i-17:0/a-25:0) (SMP0159936, PW161605)

Organism: Bos taurus
Category: Metabolite Pathway / Metabolic
Propagated by homology from SMP0034231

Description
A triglyceride (TG, triacylglycerol, TAG, or triacylglyceride) is an ester derived from glycerol and three fatty acids. Triglycerides are the main constituents of body fat in humans and other animals, as well as vegetable fat. They are also present in the blood to enable the bidirectional transference of adipose fat and blood glucose from the liver, and are a major component of human skin oils. (Wikipedia) De novo biosynthesis of triglycerides is also known as the phosphatidic acid pathway, and it is mainly associated with the liver and adipose tissue. All membrane-localized enzymes are coloured dark green in the image. First, dihydroxyacetone phosphate (or glycerone phosphate) from glycolysis is used by the cytosolic enzyme glycerol-3-phosphate dehydrogenase [NAD(+)] to synthesize sn-glycerol 3-phosphate. Second, the mitochondrial outer membrane enzyme glycerol-3-phosphate acyltransferase esterifies an acyl-group to the sn-1 position of sn-glycerol 3-phosphate to form 1-acyl-sn-glycerol 3-phosphate (lysophosphatidic acid or LPA). The next three steps are localized to the endoplasmic reticulum membrane. The enzyme 1-acyl-sn-glycerol-3-phosphate acyltransferase converts LPA into phosphatidic acid (1,2-diacyl-sn-glycerol 3-phosphate) by esterifying an acyl-group to the sn-2 position of the glycerol backbone. Next, magnesium-dependent phosphatidate phosphatase catalyzes the conversion of phosphatidic acid into diacylglycerol. Last, the enzyme diacylglycerol O-acyltransferase synthesizes triacylglycerol from diacylglycerol and a fatty acyl-CoA.

Reactions among these elements
1. Dihydroxyacetone phosphate + NADH => Glycerol 3-phosphate + NAD; enzyme: Glycerol-3-phosphate dehydrogenase [NAD(+)], cytoplasmic (GPD1)
2. Eicosanoyl-CoA + Glycerol 3-phosphate => Coenzyme A + LysoPA(20:0/0:0); enzyme: Glycerol-3-phosphate acyltransferase (GNPAT)
3. LysoPA(20:0/0:0) + Isoheptadecanoyl-CoA => Coenzyme A + PA(20:0/i-17:0); enzyme: 1-Acyl-sn-glycerol-3-phosphate acyltransferase (AGPAT1)
4. PA(20:0/i-17:0) + Water => DG(20:0/i-17:0/0:0) + Phosphate; enzyme: Phosphatidate phosphatase
5. DG(20:0/i-17:0/0:0) + Anteisopentacosanoyl-CoA => TG(20:0/i-17:0/a-25:0) + Coenzyme A; enzyme: Diacylglycerol O-acyltransferase

Proteins
Glycerol-3-phosphate dehydrogenase [NAD(+)], cytoplasmic (GPD1, Q5EA88)

Metabolites
Anteisopentacosanoyl-CoA; Coenzyme A; DG(20:0/i-17:0/0:0); Dihydroxyacetone phosphate; Eicosanoyl-CoA; Glycerol 3-phosphate; Hydrogen Ion; Isoheptadecanoyl-CoA; LysoPA(20:0/0:0); NAD; NADH; PA(20:0/i-17:0); Phosphate; TG(20:0/i-17:0/a-25:0); Water

References
PMID 16305752, PMID 16276094, PMID 11860120, PMID 19393038, PMID 11827942, PMID 12077321